Pathway: Folate biosynthesis - Synechocystis sp. LKSZ1
KEGG pathway syns00790
Organism: Synechocystis sp. LKSZ1 (Prokaryotes > Bacteria > Cyanobacteriota > Synechocystis)
Derived from the reference map by orthology, which does not show that the pathway is active here.
Only part of this genome's gene assignments is listed here.
Class: Metabolism > Metabolism of cofactors and vitamins

[PreQ1 biosynthesis, GTP => 7-Aminomethyl-7-deazaguanine (module M00988, complete in this genome)]
Step 1: GTP => Formamidopyrimidine nucleoside triphosphate. GTP + H2O <=> Formamidopyrimidine nucleoside triphosphate (R00428, EC 3.5.4.16). Catalysed by GTP cyclohydrolase IA: folE (OLK001_25800).
Step 2: Formamidopyrimidine nucleoside triphosphate => 2,5-Diaminopyrimidine nucleoside triphosphate. Formamidopyrimidine nucleoside triphosphate + H2O <=> 2,5-Diaminopyrimidine nucleoside triphosphate + Formate (R05046, EC 3.5.4.16). Catalysed by GTP cyclohydrolase IA: folE.
Step 3: 2,5-Diaminopyrimidine nucleoside triphosphate <=> 2,5-Diamino-6-(5'-triphosphoryl-3',4'-trihydroxy-2'-oxopentyl)-amino-4-oxopyrimidine (R05048, EC 3.5.4.16). Catalysed by GTP cyclohydrolase IA: folE.
Step 4: 2,5-Diamino-6-(5'-triphosphoryl-3',4'-trihydroxy-2'-oxopentyl)-amino-4-oxopyrimidine => 7,8-Dihydroneopterin 3'-triphosphate. 7,8-Dihydroneopterin 3'-triphosphate + H2O <=> 2,5-Diamino-6-(5'-triphosphoryl-3',4'-trihydroxy-2'-oxopentyl)-amino-4-oxopyrimidine (R04639, EC 3.5.4.16). Catalysed by GTP cyclohydrolase IA: folE.
Step 5: 7,8-Dihydroneopterin 3'-triphosphate => 6-Carboxy-5,6,7,8-tetrahydropterin. 7,8-Dihydroneopterin 3'-triphosphate + H2O <=> 6-Carboxy-5,6,7,8-tetrahydropterin + Acetaldehyde + Triphosphate (R09959, EC 4.1.2.50). Catalysed by 6-pyruvoyltetrahydropterin/6-carboxytetrahydropterin synthase: OLK001_22550.
Step 6: 6-Carboxy-5,6,7,8-tetrahydropterin => 7-Carboxy-7-carbaguanine. 6-Carboxy-5,6,7,8-tetrahydropterin <=> 7-Carboxy-7-carbaguanine + Ammonia (R10002, EC 4.3.99.3). Catalysed by 7-carboxy-7-deazaguanine synthase: OLK001_09820.
Step 7: 7-Carboxy-7-carbaguanine => 7-Cyano-7-carbaguanine. Reaction R09978.
Step 8: 7-Cyano-7-carbaguanine => 7-Aminomethyl-7-carbaguanine. Reaction R07605.

[Molybdenum cofactor biosynthesis, GTP => molybdenum cofactor (module M00880, partly present)]
Step 1: GTP => (8S)-3',8-Cyclo-7,8-dihydroguanosine 5'-triphosphate. GTP + S-Adenosyl-L-methionine + Reduced acceptor <=> (8S)-3',8-Cyclo-7,8-dihydroguanosine 5'-triphosphate + 5'-Deoxyadenosine + L-Methionine + Acceptor (R09394, EC 4.1.99.22). Catalysed by GTP 3',8-cyclase: moaA (OLK001_08850).
Step 2: (8S)-3',8-Cyclo-7,8-dihydroguanosine 5'-triphosphate => Precursor Z. (8S)-3',8-Cyclo-7,8-dihydroguanosine 5'-triphosphate + H2O <=> Precursor Z + Diphosphate (R11372, EC 4.6.1.17). Catalysed by cyclic pyranopterin monophosphate synthase: moaC (OLK001_08840).
Step 3: Precursor Z => Molybdopterin. Precursor Z + 2 Thiocarboxy-[sulfur-carrier protein] <=> Molybdopterin + 2 Sulfur-carrier protein (R09395, EC 2.8.1.12). Catalysed by molybdopterin synthase catalytic subunit: moaE (OLK001_08820).
Step 4: Molybdopterin => Adenylated molybdopterin. Reaction R09726.
Step 5: Adenylated molybdopterin => Molybdoenzyme molybdenum cofactor. Reaction R09735.

[Further reactions]
  7,8-Dihydroneopterin => 6-(Hydroxymethyl)-7,8-dihydropterin. 7,8-Dihydroneopterin <=> Glycolaldehyde + 6-(Hydroxymethyl)-7,8-dihydropterin (R03504, EC 4.1.2.25). Catalysed by 7,8-dihydroneopterin aldolase/epimerase/oxygenase: folB (OLK001_08630).
  6-(Hydroxymethyl)-7,8-dihydropterin => Dihydropteroate. 6-(Hydroxymethyl)-7,8-dihydropterin + 4-Aminobenzoate <=> Dihydropteroate + H2O (R03066, EC 2.5.1.15). Catalysed by dihydropteroate synthase: folP_1 (OLK001_00010), folP_2 (OLK001_32850).
  6-Hydroxymethyl-7,8-dihydropterin diphosphate => Dihydropteroate. 6-Hydroxymethyl-7,8-dihydropterin diphosphate + 4-Aminobenzoate <=> Diphosphate + Dihydropteroate (R03067, EC 2.5.1.15). Catalysed by dihydropteroate synthase: folP_1, folP_2.
  7,8-Dihydroneopterin 3'-triphosphate => 6-Pyruvoyltetrahydropterin. 7,8-Dihydroneopterin 3'-triphosphate <=> 6-Pyruvoyltetrahydropterin + Triphosphate (R04286, EC 4.2.3.12). Catalysed by 6-pyruvoyltetrahydropterin/6-carboxytetrahydropterin synthase: OLK001_22550.
  7,8-Dihydroneopterin => 7,8-Dihydroxanthopterin. 7,8-Dihydroneopterin + Oxygen <=> 7,8-Dihydroxanthopterin + Formate + Glycolaldehyde (R11037, EC 1.13.11.81). Catalysed by 7,8-dihydroneopterin aldolase/epimerase/oxygenase: folB.
  7,8-Dihydroneopterin <=> 7,8-Dihydromonapterin (R11073, EC 5.1.99.8). Catalysed by 7,8-dihydroneopterin aldolase/epimerase/oxygenase: folB.
  Chorismate => 4-Amino-4-deoxychorismate. Chorismate + L-Glutamine <=> 4-Amino-4-deoxychorismate + L-Glutamate (R01716, EC 2.6.1.85). Catalysed by para-aminobenzoate synthetase component I: OLK001_30100.

[Modules complete in this genome]
  PreQ1 biosynthesis, GTP => 7-Aminomethyl-7-deazaguanine (M00988)
